Pantothenate and CoA biosynthesis in Streptococcus pyogenes STAB901
Subsystem of 1440772.3 (emmamglass/PATHGENN), a genome-scale metabolic model of Streptococcus pyogenes STAB901. It holds 9 reactions and 8 genes.
The model file names no subsystems; reactions are grouped by the subsystem or pathway that their identifiers have in BiGG, VMH, KEGG or MetaCyc, so a group may be only a fragment of its pathway.
Gene identifiers with a prefix, such as spyo:STAB901_03560, appear to be sequence matches in KEGG and can belong to other species.

- Pantoate + NADP <-> 2-Dehydropantoate + NADPH + H+ in the cytosol. (R)-Pantoate:NADP+ 2-oxidoreductase (EC 1.1.1.169), encoded by spyo:STAB901_03560.
- Pantetheine + ATP <-> Phosphopantetheine + ADP + H+ in the cytosol. ATP:pantothenate 4'-phosphotransferase (EC 2.7.1.33, 2.7.1.34), encoded by spy:SPy_1233 or stg:MGAS15252_0942.
- Phosphopantetheine + ATP -> Dephospho-CoA + PPi in the cytosol. Pantetheine-Phosphate Adenylyltransferase (EC 2.7.7.3), encoded by stg:MGAS15252_1149.
- ATP + Dephospho-CoA -> ADP + CoA + H+ in the cytosol. Dephospho-Coa Kinase (EC 2.7.1.24), encoded by spy:SPy_0498.
- PAN + ATP <-> 4-phosphopantothenate + ADP + H+ in the cytosol. ATP:pantothenate 4'-phosphotransferase (EC 2.7.1.33), encoded by spy:SPy_1233 or stg:MGAS15252_0942.
- 4-phosphopantothenate + CTP + L-Cysteine -> PPi + CMP + 2 H+ + (R)-4'-Phosphopantothenoyl-L-cysteine in the cytosol. (R)-4'-Phosphopantothenate:L-Cysteine Ligase (EC 6.3.2.5), encoded by spz:M5005_Spy0935.
- N-Pantothenoylcysteine + ATP <-> (R)-4'-Phosphopantothenoyl-L-cysteine + ADP + H+ in the cytosol. ATP:pantothenate 4'-phosphotransferase (EC 2.7.1.33), encoded by spy:SPy_1233 or stg:MGAS15252_0942.
- (R)-4'-Phosphopantothenoyl-L-cysteine + H+ -> CO2 + Phosphopantetheine in the cytosol. N-[(R)-4'-Phosphopantothenoyl]-L-cysteine carboxy-lyase (EC 4.1.1.36), encoded by spyo:STAB901_05270.
- apo-ACP + CoA <-> Adenosine 3-5-bisphosphate + ACP in the cytosol. CoA:apo-[acyl-carrier-protein] pantetheinephosphotransferase (EC 2.7.8.-, 2.7.8.7), encoded by spm:spyM18_1872.